One subsystem of target_model_Cluster16_t1pks_otherks_t2pks (kaist-sbml/gem), a genome-scale metabolic model of an organism or community that the file does not name: 9 reactions and 7 genes.

- H+ + 5-Methylthio-5-deoxy-D-ribose 1-phosphate + ADP <=> 5-Methylthio-D-ribose + ATP in the cytoplasm. ATP:S5-methyl-5-thio-D-ribose 1-phosphotransferase, encoded by SAP1_RS34320.
- carbon monoxide(1+) + Formate + 3-(Methylthio)propanoate + H+ <=> 1,2-Dihydroxy-5-(methylthio)pent-1-en-3-one + O2 in the cytoplasm. 1,2-dihydroxy-5-(methylthio)pent-1-en-3-one:oxygen oxidoreductase (formate- and CO-forming), encoded by SAP1_RS34315.
- H+ + 4-methylthio-2-oxobutanoate + Formate <=> 1,2-Dihydroxy-5-(methylthio)pent-1-en-3-one + O2 in the cytoplasm. 1,2-dihydroxy-5-(methylthio)pent-1-en-3-one:oxygen oxidoreductase (formate-forming), encoded by SAP1_RS34315.
- 1,2-Dihydroxy-5-(methylthio)pent-1-en-3-one + Phosphate <=> 2-Hydroxy-3-keto-5-methylthiopentenyl-1-phosphate + H2O in the cytoplasm. 2-hydroxy-5-(methylthio)-3-oxopent-1-enyl phosphate phosphohydrolase, encoded by SAP1_RS34310.
- 5-(methylsulfanyl)-2,3-dioxopentyl phosphate(2-) <=> 2-Hydroxy-3-keto-5-methylthiopentenyl-1-phosphate in the cytoplasm. 2,3-diketo-5-methylthiopentyl-1-phosphate keto---enol-isomerase, encoded by SAP1_RS34310.
- H2O + 5-(methylsulfanyl)-2,3-dioxopentyl phosphate(2-) <=> 1,2-Dihydroxy-5-(methylthio)pent-1-en-3-one + Phosphate in the cytoplasm. 5-(methylthio)-2,3-dioxopentyl-phosphate phosphohydrolase (isomerizing), encoded by SAP1_RS34310.
- H+ + S-Adenosyl-L-homocysteine + a DNA 5-methylcytosine <=> S-Adenosyl-L-methionine + DNA in the cytoplasm. S-adenosyl-L-methionine:DNA (cytosine-5-)-methyltransferase, encoded by SAP1_RS28650.
- H+ + 3-sulfino-L-alanine <=> L-Cysteine + O2 in the cytoplasm. L-Cysteine:oxygen oxidoreductase, encoded by SAP1_RS13015 or SAP1_RS26070.
- 5-(methylsulfanyl)-2,3-dioxopentyl phosphate(2-) + H2O <=> 5-Methylthio-5-deoxy-D-ribulose 1-phosphate in the cytoplasm. S-methyl-5-thio-D-ribulose-1-phosphate hydro-lyase, encoded by SAP1_RS34305.

Subsystem: Cysteine and methionine metabolism